A KEGG organism pathway
Organism: Bacillus sp. V3 (Prokaryotes > Bacteria > Bacilli > Bacillus)
The steps and any description are KEGG's general ones. This genome's genes are matched to them by orthology.
Only part of this genome's gene assignments is listed here.

Genes:
metH (I7V34_04640): 5-methyltetrahydrofolate--homocysteine methyltransferase [K00548; EC 2.1.1.13]

Name of this pathway: Folate transport and metabolism - Bacillus sp. V3
KEGG pathway bacv04981
Class: Organismal Systems > Digestive system
